Sphingolipid metabolism in Streptococcus sanguinis SK408
Subsystem of AGORA2 Streptococcus sanguinis SK408, a genome-scale metabolic model of Streptococcus sanguinis SK408, version 2.01. It holds 9 reactions and 8 genes.

1. N-Acetyl-D-galactosaminyl-(N-acetylneuraminyl)-D-galactosyl-D-glucosylceramide Hydrolase (AGAGGCERH)
   N-Acetyl-D-galactosaminyl-1,4-beta-N-acetylneuraminyl-2,3-alpha-D- galactosyl-1,4-beta-D-glucosylceramide + H2O <-> N-acetylneuraminate + GA2  (cytosol)
   Genes: HMPREF9391_RS01330

2. (N-Acetylneuraminyl)-D-galactosyl-D-glucosylceramide hydrolase (DGALGCH)
   beta-D-Galactosyl-1,4-beta-D-glucosylceramide + N-acetylneuraminate <-> alpha-N-acetylneuraminosyl-(2->3)-beta-D-galactosyl-(1->4)-beta-D-glucosylceramide(1-) + H2O  (cytosol)
   Genes: HMPREF9391_RS01330

3. beta-D-Galactosyl-1,4-beta-D-glucosylceramide galactohydrolase (BGBGCGH)
   beta-D-Galactosyl-1,4-beta-D-glucosylceramide + H2O <-> D-Galactose + D-glucosyl-N-acylsphingosine  (cytosol)
   Genes: HMPREF9391_RS00820 or WP_002918207.1 or HMPREF9391_RS03070

4. beta-D-Galactosyl-1,4-beta-D-glucosylceramide galactohydrolase (BGSLGCGH)
   beta-D-Galactosyl-1,4-beta-D-glucosylceramide + H2O <-> beta D-Galactose + D-glucosyl-N-acylsphingosine  (cytosol)
   Genes: HMPREF9391_RS00820 or WP_002918207.1 or HMPREF9391_RS03070

5. Sphingomyelin Phosphodiesterase (HMR_0795), EC 3.1.4.12
   H2O + sphingomyelin betaine -> choline phosphate(1-) + N-acylsphingosine + H+  (cytosol)
   Genes: HMPREF9391_RS00685 or WP_002918258.1

6. Ceramide Glucosyltransferase (HMR_0761), EC 2.4.1.80
   N-acylsphingosine + UDPglucose -> D-glucosyl-N-acylsphingosine + H+ + UDP  (cytosol)
   Genes: WP_032908789.1

7. Sialidase, Cytosol (Neu2) (NEU21)
   N-acetylneuraminosyl-D-galactosyl-N-acetyl-D-galactosaminyl-(N-acetylneuraminosyl)-D-galactosyl-D-glucosylceramide dianion + H2O -> N-acetylneuraminate + ganglioside GM1  (cytosol)
   Genes: HMPREF9391_RS01330

8. Sphingolipid Long Chain Base Kinase (Sphinganine) (SLCBK1), EC 2.7.1.91
   ATP + sphinganine(1+) -> ADP + H+ + (2S,3R)-2-azaniumyl-3-hydroxyoctadecyl phosphate  (cytosol)
   Genes: HMPREF9391_RS11415
   KEGG R02976; MetaNetX MNXR104439

9. Sphingosine Kinase 2 (SPHK21c), EC 2.7.1.91
   ATP + sphingosine(1+) -> ADP + H+ + sphingosine 1-phosphate(1-)  (cytosol)
   Genes: HMPREF9391_RS11415
   MetaNetX MNXR104485